Pathway: Metabolic pathways - Primulina tabacum (part 7 of 7)
KEGG pathway ptab01100
Organism: Primulina tabacum (Eukaryotes > Plants > Eudicots > African violet family)
Derived from the reference map by orthology, which does not show that the pathway is active here.
Only part of this genome's gene assignments is listed here.

## Further reactions
* D-Glucose 6-phosphate <=> D-Glucose. ATP + D-Glucose <=> ADP + D-Glucose 6-phosphate (R00299, EC 2.7.1.1). Catalysed by hexokinase: 142539271.
* D-Glucose 6-phosphate <=> D-Fructose 6-phosphate (R00771, EC 5.3.1.9). Catalysed by glucose-6-phosphate isomerase: 142524121, 142532511, 142547392, 142551470.
* Lactosylceramide <=> Glucosylceramide. Lactosylceramide + H2O <=> Glucosylceramide + D-Galactose (R03355, EC 3.2.1.23). Catalysed by beta-galactosidase: 142529380; beta-galactosidase: 142528757.
* Glutathione disulfide <=> Glutathione. Hydrogen peroxide + 2 Glutathione <=> Glutathione disulfide + 2 H2O (R00274, EC 1.11.1.9). Catalysed by glutathione peroxidase: 142525076, 142531270, 142539357.
* Glutathione disulfide <=> Glutathione. 2 Glutathione + ROOH <=> Glutathione disulfide + H2O + ROH (R12578, EC 1.11.1.27). Catalysed by peroxiredoxin 6: 142550887.
* Paragloboside <=> IV4Gala-nLc4-Cer. UDP-D-galactose + Paragloboside <=> UDP + IV4Gala-nLc4-Cer (R11375, EC 2.4.1.228). Catalysed by lactosylceramide 4-alpha-galactosyltransferase: 142506159, 142522996, 142539000, 142546412, 142550757, 142550767.
* Dolichyl diphosphate <=> Dolichyl phosphate. Dolichyl diphosphate + H2O <=> Dolichyl phosphate + Orthophosphate (R01004, EC 3.6.1.43). Catalysed by dolichyldiphosphatase: 142546338.
* Peptide <=> L-Proline. Peptide + H2O <=> L-Proline + Peptide (R00135, EC 3.4.11.5). Catalysed by proline iminopeptidase: 142547020.
* Formamide <=> Ammonia. Formamide + H2O <=> Formate + Ammonia (R00524, EC 3.5.1.49). Catalysed by formamidase: 142549671.
* L-Asparagine <=> L-Aspartate. ATP + L-Aspartate + L-Glutamine + H2O <=> AMP + Diphosphate + L-Asparagine + L-Glutamate (R00578, EC 6.3.5.4). Catalysed by asparagine synthase (glutamine-hydrolysing): 142539768, 142549621.
* ITP <=> IDP. ITP + H2O <=> IDP + Orthophosphate (R00719, EC 3.6.1.5). Catalysed by apyrase: 142552623; apyrase: 142555104.
* IDP <=> IMP. IDP + H2O <=> IMP + Orthophosphate (R00961, EC 3.6.1.5). Catalysed by apyrase: 142552623; apyrase: 142555104.
* ITP <=> IMP. ITP + H2O <=> IMP + Diphosphate (R00720, EC 3.6.1.66). Catalysed by XTP/dITP diphosphohydrolase: 142556279.
* ITP <=> IDP. ATP + IDP <=> ADP + ITP (R00722, EC 2.7.4.6). Catalysed by nucleoside-diphosphate kinase: 142542373.
* Ethanol <=> Acetaldehyde. Ethanol + NADP+ <=> Acetaldehyde + NADPH + H+ (R00746, EC 1.1.1.2). Catalysed by alcohol dehydrogenase (NADP+): 142529907, 142544754.
* D-Sorbitol <=> D-Fructose. D-Sorbitol + NAD+ <=> D-Fructose + NADH + H+ (R00875, EC 1.1.1.14). Catalysed by L-iditol 2-dehydrogenase: 142530386.
* Dolichyl phosphate D-mannose <=> GDP-mannose + Dolichyl phosphate. GDP-mannose + Dolichyl phosphate <=> GDP + Dolichyl phosphate D-mannose (R01009, EC 2.4.1.83). Catalysed by dolichol-phosphate mannosyltransferase: 142543616, 142555370; dolichol phosphate-mannose biosynthesis regulatory protein: 142518207; dolichol-phosphate mannosyltransferase subunit 3: 142522486.
* D-Ribose <=> D-Ribose 5-phosphate. ATP + D-Ribose <=> ADP + D-Ribose 5-phosphate (R01051, EC 2.7.1.15). Catalysed by ribokinase: 142527353.
* ADP-ribose <=> D-Ribose 5-phosphate. ADP-ribose + H2O <=> AMP + D-Ribose 5-phosphate (R01054, EC 3.6.1.13, 3.6.1.53). Catalysed by manganese-dependent ADP-ribose/CDP-alcohol diphosphatase: 142556181; ADP-ribose/FAD diphosphatase: 142551222.
* L-Asparagine <=> 3-Cyano-L-alanine. L-Asparagine <=> 3-Cyano-L-alanine + H2O (R01267, EC 3.5.5.4, 4.2.1.65). Catalysed by beta-cyano-L-alanine hydratase/nitrilase: 142539220.
* Nicotinamide-beta-riboside <=> Nicotinamide. Nicotinamide-beta-riboside + H2O <=> Nicotinamide + D-Ribose (R01273, EC 3.2.2.3). Catalysed by uridine nucleosidase: 142546276.
* 2-Oxosuccinamate <=> Oxaloacetate. 2-Oxosuccinamate + H2O <=> Oxaloacetate + Ammonia (R00348, EC 3.5.1.3). Catalysed by omega-amidase: 142546049.
* Acyl-[acyl-carrier protein] <=> trans-2,3-Dehydroacyl-[acyl-carrier protein]. Acyl-[acyl-carrier protein] + NADP+ <=> trans-2,3-Dehydroacyl-[acyl-carrier protein] + NADPH + H+ (R01404, EC 1.3.1.-). Catalysed by mitochondrial enoyl-[acyl-carrier protein] reductase / trans-2-enoyl-CoA reductase: 142541106.
* Butanoic acid <=> Butanoyl-CoA. ATP + Butanoic acid + CoA <=> AMP + Diphosphate + Butanoyl-CoA (R01176, EC 6.2.1.2). Catalysed by acetate/butyrate---CoA ligase: 142517770.
* (R)-S-Lactoylglutathione <=> (R)-Lactate. (R)-S-Lactoylglutathione + H2O <=> Glutathione + (R)-Lactate (R01736, EC 3.1.2.6). Catalysed by hydroxyacylglutathione hydrolase: 142549239.
* ADP-ribose <=> alpha-D-Ribose 1-phosphate. ADP-ribose + H2O <=> alpha-D-Ribose 1-phosphate + AMP (R01885, EC 3.6.1.21). Catalysed by ADP-sugar diphosphatase: 142542850.
* D-Glucosamine <=> D-Glucosamine 6-phosphate. ATP + D-Glucosamine <=> ADP + D-Glucosamine 6-phosphate (R01961, EC 2.7.1.1). Catalysed by hexokinase: 142539271.
* Imidazole-4-acetaldehyde <=> Imidazole-4-acetate. Imidazole-4-acetaldehyde + NAD+ + H2O <=> Imidazole-4-acetate + NADH + H+ (R04065, EC 1.2.1.3). Catalysed by aldehyde dehydrogenase (NAD+): 142521909; aldehyde dehydrogenase family 7 member A1: 142531020.
* 5alpha-Pregnane-3,20-dione <=> Progesterone. 5alpha-Pregnane-3,20-dione + NADP+ <=> Progesterone + NADPH + H+ (R02208, EC 1.3.1.22). Catalysed by 3-oxo-5-alpha-steroid 4-dehydrogenase 3 / polyprenol reductase: 142505896, 142544872.
* Arachidonate <=> Phosphatidylcholine. Phosphatidylcholine + H2O <=> 1-Acyl-sn-glycero-3-phosphocholine + Arachidonate (R01317, EC 3.1.1.4). Catalysed by secretory phospholipase A2: 142526978.
* Nicotinamide-beta-riboside <=> Nicotinamide D-ribonucleotide. Nicotinamide D-ribonucleotide + H2O <=> Nicotinamide-beta-riboside + Orthophosphate (R02323, EC 3.1.3.-). Catalysed by pyrimidine and pyridine-specific 5'-nucleotidase: 142533515.
* Deoxyuridine <=> dUMP. ATP + Deoxyuridine <=> ADP + dUMP (R02099, EC 2.7.1.21). Catalysed by thymidine kinase: 142554385.
* Prostaglandin E2 <=> Prostaglandin H2. Prostaglandin H2 <=> Prostaglandin E2 (R02265, EC 5.3.99.3). Catalysed by microsomal prostaglandin-E synthase 2: 142521009.
* N-Trimethyl-2-aminoethylphosphonate <=> CMP-N-trimethyl-2-aminoethylphosphonate. CTP + N-Trimethyl-2-aminoethylphosphonate <=> Diphosphate + CMP-N-trimethyl-2-aminoethylphosphonate (R02590, EC 2.7.7.15). Catalysed by choline-phosphate cytidylyltransferase: 142552757.
* beta-D-Fructose 2,6-bisphosphate <=> beta-D-Fructose 6-phosphate. beta-D-Fructose 2,6-bisphosphate + H2O <=> beta-D-Fructose 6-phosphate + Orthophosphate (R02731, EC 3.1.3.46). Catalysed by 6-phosphofructo-2-kinase / fructose-2,6-biphosphatase 3: 142531281.
* beta-D-Fructose 6-phosphate <=> alpha-D-Glucose 6-phosphate. alpha-D-Glucose 6-phosphate <=> beta-D-Fructose 6-phosphate (R02740, EC 5.3.1.9). Catalysed by glucose-6-phosphate isomerase: 142524121, 142532511, 142547392, 142551470.
* 2-Deoxy-D-ribose 5-phosphate <=> Deoxyribose. 2-Deoxy-D-ribose 5-phosphate + ADP <=> Deoxyribose + ATP (R02750, EC 2.7.1.15). Catalysed by ribokinase: 142527353.
* UDPMurNAc(oyl-L-Ala-D-gamma-Glu-L-Lys-D-Ala-D-Ala) <=> MurAc(oyl-L-Ala-D-gamma-Glu-L-Lys-D-Ala-D-Ala)-diphospho-undecaprenol. UDPMurNAc(oyl-L-Ala-D-gamma-Glu-L-Lys-D-Ala-D-Ala) + di-trans,poly-cis-Undecaprenyl phosphate <=> UMP + MurAc(oyl-L-Ala-D-gamma-Glu-L-Lys-D-Ala-D-Ala)-diphospho-undecaprenol (R05629, EC 2.7.8.13). Catalysed by phospho-N-acetylmuramoyl-pentapeptide-transferase: 142542553.
* XTP <=> Xanthosine 5'-phosphate. XTP + H2O <=> Xanthosine 5'-phosphate + Diphosphate (R02720, EC 3.6.1.66). Catalysed by XTP/dITP diphosphohydrolase: 142556279.
* Leukotriene B4 <=> Leukotriene A4. Leukotriene A4 + H2O <=> Leukotriene B4 (R03057, EC 3.3.2.6). Catalysed by leukotriene-A4 hydrolase: 142537207.
* 3-Mercaptolactate <=> Mercaptopyruvate. 3-Mercaptolactate + NAD+ <=> Mercaptopyruvate + NADH + H+ (R03104, EC 1.1.1.27). Catalysed by L-lactate dehydrogenase: 142519116, 142542805.
* Kaempferol <=> Dihydrokaempferol. Dihydrokaempferol + 2-Oxoglutarate + Oxygen <=> Kaempferol + Succinate + CO2 + H2O (R03126, EC 1.14.20.6). Catalysed by flavonol synthase: 142545865.
* 4-Trimethylammoniobutanal <=> 4-Trimethylammoniobutanoate. 4-Trimethylammoniobutanal + NAD+ + H2O <=> 4-Trimethylammoniobutanoate + NADH + H+ (R03283, EC 1.2.1.3). Catalysed by aldehyde dehydrogenase (NAD+): 142521909; aldehyde dehydrogenase family 7 member A1: 142531020.
* 1D-myo-Inositol 3,4,5,6-tetrakisphosphate <=> 1D-myo-Inositol 1,3,4,5,6-pentakisphosphate. ATP + 1D-myo-Inositol 3,4,5,6-tetrakisphosphate <=> ADP + 1D-myo-Inositol 1,3,4,5,6-pentakisphosphate (R03479, EC 2.7.1.134). Catalysed by inositol-1,3,4-trisphosphate 5/6-kinase / inositol-tetrakisphosphate 1-kinase: 142522988, 142524367.
* 2-Hydroxyglutarate <=> 2-Oxoglutarate. 2-Hydroxyglutarate + FAD <=> 2-Oxoglutarate + FADH2 (R03534, EC 1.1.99.2). Catalysed by 2-hydroxyglutarate dehydrogenase: 142552060.
* L-Selenocysteine <=> L-Alanine + Hydrogen selenide. L-Selenocysteine + Reduced acceptor <=> Hydrogen selenide + L-Alanine + Acceptor (R03599, EC 4.4.1.16). Catalysed by cysteine desulfurase / selenocysteine lyase: 142529735.
* Linoleate <=> Phosphatidylcholine. Phosphatidylcholine + H2O <=> 1-Acyl-sn-glycero-3-phosphocholine + Linoleate (R07064, EC 3.1.1.4). Catalysed by secretory phospholipase A2: 142526978.
* Glutaminyl-tRNA <=> L-Glutamine. ATP + L-Glutamine + tRNA(Gln) <=> AMP + Diphosphate + Glutaminyl-tRNA (R03652, EC 6.1.1.18). Catalysed by glutaminyl-tRNA synthetase: 142522216.
* Aminoacetone <=> Methylglyoxal. Aminoacetone + H2O + Oxygen <=> Methylglyoxal + Ammonia + Hydrogen peroxide (R02529, EC 1.4.3.21). Catalysed by primary-amine oxidase: 142526283, 142526818.
* Tryparedoxin <=> Tryparedoxin disulfide. 2'-Deoxyribonucleoside diphosphate + Tryparedoxin disulfide + H2O <=> Ribonucleoside diphosphate + Tryparedoxin (R08363, EC 1.17.4.1). Catalysed by ribonucleoside-diphosphate reductase subunit M1: 142522517.
* Protein lysine <=> Protein N6-methyl-L-lysine. Protein lysine + S-Adenosyl-L-methionine <=> Protein N6-methyl-L-lysine + S-Adenosyl-L-homocysteine (R03875, EC 2.1.1.354, 2.1.1.355, 2.1.1.357, 2.1.1.60). Catalysed by [histone H3]-lysine9 N-trimethyltransferase EHMT: 142517963; [histone H3]-lysine4/36 N-trimethyltransferase SMYD: 142545859; [histone H3]-lysine36 N-dimethyltransferase SETMAR: 142528876; calmodulin-lysine N-methyltransferase: 142521661; [histone H3]-lysine4 N-trimethyltransferase ATXR3: 142521738, 142536747.
* Protein N6-methyl-L-lysine <=> Protein N6,N6-dimethyl-L-lysine. S-Adenosyl-L-methionine + Protein N6-methyl-L-lysine <=> S-Adenosyl-L-homocysteine + Protein N6,N6-dimethyl-L-lysine (R04866, EC 2.1.1.354, 2.1.1.355, 2.1.1.357, 2.1.1.60). Catalysed by [histone H3]-lysine9 N-trimethyltransferase EHMT: 142517963; [histone H3]-lysine4/36 N-trimethyltransferase SMYD: 142545859; [histone H3]-lysine36 N-dimethyltransferase SETMAR: 142528876; calmodulin-lysine N-methyltransferase: 142521661; [histone H3]-lysine4 N-trimethyltransferase ATXR3: 142521738, 142536747.
* Protein N6,N6-dimethyl-L-lysine <=> Protein N6,N6,N6-trimethyl-L-lysine. S-Adenosyl-L-methionine + Protein N6,N6-dimethyl-L-lysine <=> S-Adenosyl-L-homocysteine + Protein N6,N6,N6-trimethyl-L-lysine (R04867, EC 2.1.1.354, 2.1.1.355, 2.1.1.60). Catalysed by [histone H3]-lysine9 N-trimethyltransferase EHMT: 142517963; [histone H3]-lysine4/36 N-trimethyltransferase SMYD: 142545859; calmodulin-lysine N-methyltransferase: 142521661; [histone H3]-lysine4 N-trimethyltransferase ATXR3: 142521738, 142536747.
* Glutaminyl-tRNA <=> L-Glutamyl-tRNA(Gln). Glutaminyl-tRNA + L-Glutamate + Orthophosphate + ADP <=> L-Glutamyl-tRNA(Gln) + L-Glutamine + ATP + H2O (R03905, EC 6.3.5.7). Catalysed by aspartyl-tRNA(Asn)/glutamyl-tRNA(Gln) amidotransferase subunit B: 142518218; aspartyl-tRNA(Asn)/glutamyl-tRNA(Gln) amidotransferase subunit C: 142555451.
* 1,4-beta-D-Xylan <=> UDP-D-xylose. UDP-D-xylose + 1,4-beta-D-Xylan <=> UDP + 1,4-beta-D-Xylan (R03928, EC 2.4.2.24). Catalysed by 1,4-beta-D-xylan synthase: 142546099.
* 3-Hydroxyisovaleryl-CoA <=> 3-Methylcrotonyl-CoA. 3-Hydroxyisovaleryl-CoA <=> 3-Methylcrotonyl-CoA + H2O (R04137, EC 4.2.1.17). Catalysed by enoyl-CoA hydratase: 142551097.
* (2S,3S)-3-Hydroxy-2-methylbutanoyl-CoA <=> 2-Methylbut-2-enoyl-CoA. (2S,3S)-3-Hydroxy-2-methylbutanoyl-CoA <=> 2-Methylbut-2-enoyl-CoA + H2O (R04204, EC 4.2.1.17). Catalysed by enoyl-CoA hydratase: 142551097.
* 2-Methylbut-2-enoyl-CoA <=> (S)-2-Methylbutanoyl-CoA. (S)-2-Methylbutanoyl-CoA + Acceptor <=> 2-Methylbut-2-enoyl-CoA + Reduced acceptor (R03172, EC 1.3.8.7). Catalysed by acyl-CoA dehydrogenase: 142526455.
* CMP-2-aminoethylphosphonate <=> Diacylglyceryl-2-aminoethylphosphonate. CMP-2-aminoethylphosphonate + 1,2-Diacyl-sn-glycerol <=> CMP + Diacylglyceryl-2-aminoethylphosphonate (R04920, EC 2.7.8.1). Catalysed by ethanolaminephosphotransferase: 142543549.
* O-1-Alk-1-enyl-2-acyl-sn-glycero-3-phosphoethanolamine <=> 1-Alkenyl-2-acylglycerol. O-1-Alk-1-enyl-2-acyl-sn-glycero-3-phosphoethanolamine + H2O <=> 1-Alkenyl-2-acylglycerol + Ethanolamine phosphate (R07381, EC 3.1.4.3). Catalysed by phospholipase C: 142528048, 142528075, 142553148, 142555204.
* O-1-Alk-1-enyl-2-acyl-sn-glycero-3-phosphoethanolamine <=> 1-Alkenyl-2-acylglycerol. O-1-Alk-1-enyl-2-acyl-sn-glycero-3-phosphoethanolamine + CMP <=> 1-Alkenyl-2-acylglycerol + CDP-ethanolamine (R07384, EC 2.7.8.1). Catalysed by ethanolaminephosphotransferase: 142543549.
* O-1-Alk-1-enyl-2-acyl-sn-glycero-3-phosphoethanolamine <=> 2-Acyl-1-(1-alkenyl)-sn-glycero-3-phosphate. O-1-Alk-1-enyl-2-acyl-sn-glycero-3-phosphoethanolamine + H2O <=> 2-Acyl-1-(1-alkenyl)-sn-glycero-3-phosphate + Ethanolamine (R07385, EC 3.1.4.4). Catalysed by phospholipase D1/2: 142520664, 142531772, 142546139; phospholipase D3/4: 142517820.
* D-Galactosyl-N-acetyl-D-galactosaminyl-(N-acetylneuraminyl)-D-galactosyl-D-glucosylceramide <=> N-Acetyl-D-galactosaminyl-(N-acetylneuraminyl)-D-galactosyl-D-glucosylceramide. D-Galactosyl-N-acetyl-D-galactosaminyl-(N-acetylneuraminyl)-D-galactosyl-D-glucosylceramide + H2O <=> N-Acetyl-D-galactosaminyl-(N-acetylneuraminyl)-D-galactosyl-D-glucosylceramide + D-Galactose (R04633, EC 3.2.1.23). Catalysed by beta-galactosidase: 142528757.
* 5-Hydroxyindoleacetaldehyde <=> 5-Hydroxyindoleacetate. 5-Hydroxyindoleacetaldehyde + NAD+ + H2O <=> 5-Hydroxyindoleacetate + H+ + NADH (R04903, EC 1.2.1.3). Catalysed by aldehyde dehydrogenase (NAD+): 142521909; aldehyde dehydrogenase family 7 member A1: 142531020.
* 5-Hydroxykynurenamine <=> 5-Hydroxykynurenine. 5-Hydroxykynurenamine + CO2 <=> 5-Hydroxykynurenine (R04909, EC 4.1.1.28). Catalysed by aromatic-L-amino-acid/L-tryptophan decarboxylase: 142542545, 142545171, 142555960.
* L-Selenomethionine <=> Se-Methylselenomethionine. S-Adenosyl-L-methionine + L-Selenomethionine <=> S-Adenosyl-L-homocysteine + Se-Methylselenomethionine (R04772, EC 2.1.1.12). Catalysed by methionine S-methyltransferase: 142517810.
* L-Selenomethionine <=> Selenomethionyl-tRNA(Met). ATP + L-Selenomethionine + tRNA(Met) <=> AMP + Diphosphate + Selenomethionyl-tRNA(Met) (R04773, EC 6.1.1.10). Catalysed by methionyl-tRNA synthetase: 142547613.
* GA1 <=> GA2. GA1 + H2O <=> GA2 + D-Galactose (R05112, EC 3.2.1.23). Catalysed by beta-galactosidase: 142528757.
* trans-3-Chloroacrylic acid <=> trans-3-Chloroallyl aldehyde. trans-3-Chloroallyl aldehyde + H2O <=> trans-3-Chloroacrylic acid + 2 H+ (R05237, EC 1.2.1.3). Catalysed by aldehyde dehydrogenase (NAD+): 142521909.
* cis-3-Chloroacrylic acid <=> cis-3-Chloroallyl aldehyde. cis-3-Chloroallyl aldehyde + H2O <=> cis-3-Chloroacrylic acid + 2 H+ (R05238, EC 1.2.1.3). Catalysed by aldehyde dehydrogenase (NAD+): 142521909.
* Chloroacetic acid <=> Chloroacetaldehyde. Chloroacetaldehyde + NAD+ + H2O <=> Chloroacetic acid + NADH + H+ (R05286, EC 1.2.1.3). Catalysed by aldehyde dehydrogenase (NAD+): 142521909.
* (-)-Epicatechin <=> Cyanidin. (-)-Epicatechin + 2 NADP+ <=> Cyanidin + 2 NADPH + H+ (R06542, EC 1.3.1.77). Catalysed by anthocyanidin reductase: 142533067.
* Cyanidin <=> Leucocyanidin. Cyanidin + Succinate + CO2 + 2 H2O <=> Leucocyanidin + 2-Oxoglutarate + Oxygen + H+ (R05036, EC 1.14.20.4). Catalysed by anthocyanidin synthase: 142525485.
* Leucocyanidin <=> Taxifolin. Leucocyanidin + NADP+ <=> Taxifolin + NADPH + H+ (R03636, EC 1.1.1.219). Catalysed by bifunctional dihydroflavonol 4-reductase/flavanone 4-reductase: 142536865.
* Leucocyanidin <=> Taxifolin. Leucocyanidin + 2-Oxoglutarate + Oxygen <=> Taxifolin + Succinate + CO2 + H2O (R05723, EC 1.14.20.4). Catalysed by anthocyanidin synthase: 142525485.
* 4-(1-Methyl-2-pyrrolidinyl)-3-oxobutanoate <=> Tropinone (R06733). Catalysed by ecgonone synthase: 142543207.
* 1-(1-Alkenyl)-sn-glycero-3-phosphoethanolamine <=> O-1-Alk-1-enyl-2-acyl-sn-glycero-3-phosphoethanolamine. O-1-Alk-1-enyl-2-acyl-sn-glycero-3-phosphoethanolamine + H2O <=> 1-(1-Alkenyl)-sn-glycero-3-phosphoethanolamine + Carboxylate (R07379, EC 3.1.1.4). Catalysed by secretory phospholipase A2: 142526978.
* Teasterone <=> Cathasterone. Cathasterone + Oxygen + Reduced acceptor <=> Teasterone + H2O + Acceptor (R07431, EC 1.14.-.-). Catalysed by 3-epi-6-deoxocathasterone 23-monooxygenase: 142529944; 3-epi-6-deoxocathasterone 23-monooxygenase: 142528628.
* Cathasterone <=> 6-Oxocampestanol. 6-Oxocampestanol + Oxygen + NADPH <=> Cathasterone + NADP+ + H2O (R07430, EC 1.14.13.-). Catalysed by steroid 22S-hydroxylase: 142531597.
* Campestanol <=> 6-Deoxocathasterone. Campestanol + Oxygen + [Reduced NADPH---hemoprotein reductase] <=> 6-Deoxocathasterone + [Oxidized NADPH---hemoprotein reductase] + H2O (R07454, EC 1.14.14.178). Catalysed by steroid 22S-hydroxylase: 142531597.
* Typhasterol <=> Castasterone. Typhasterol + NADPH + H+ + Oxygen <=> Castasterone + NADP+ + H2O (R07470, EC 1.14.-.-). Catalysed by typhasterol/6-deoxotyphasterol 2alpha-hydroxylase: 142542490.
* Abscisic acid glucose ester <=> Abscisate. Abscisate + UDP-glucose <=> Abscisic acid glucose ester + UDP (R07575, EC 2.4.1.263). Catalysed by abscisate beta-glucosyltransferase: 142527236.
* 9-cis-Retinol <=> 9-cis-Retinal. 9-cis-Retinol + NADP+ <=> 9-cis-Retinal + NADPH + H+ (R08383, EC 1.1.1.-). Catalysed by dehydrogenase/reductase SDR family member 4: 142548994.
* 7(1)-Hydroxychlorophyll a <=> Chlorophyll a. 7(1)-Hydroxychlorophyll a + 2 Reduced ferredoxin + 2 H+ <=> Chlorophyll a + 2 Oxidized ferredoxin + H2O (R09071, EC 1.17.7.2). Catalysed by 7-hydroxymethyl chlorophyll a reductase: 142547657.
* Links Long-chain acyl-CoA and CoA. Long-chain acyl-CoA + H2O <=> Long-chain fatty acid + CoA (R09450, EC 3.1.2.2). Catalysed by acyl-coenzyme A thioesterase 1/2/4: 142527787.
* Linamarin <=> Acetone cyanohydrin. Linamarin + H2O <=> Acetone cyanohydrin + beta-D-Glucose (R10040, EC 3.2.1.21). Catalysed by beta-glucosidase: 142523728, 142531822, 142546881; beta-glucosidase: 142529728, 142531524, 142545982, 142553596.
* 1-Phosphatidyl-1D-myo-inositol 3,5-bisphosphate <=> 1-Phosphatidyl-1D-myo-inositol 5-phosphate. 1-Phosphatidyl-1D-myo-inositol 3,5-bisphosphate + H2O <=> 1-Phosphatidyl-1D-myo-inositol 5-phosphate + Orthophosphate (R10928, EC 3.1.3.95). Catalysed by myotubularin-related protein 1/2: 142538031.
* (S)-2-Aminobutanoate <=> gamma-L-Glutamyl-L-2-aminobutyrate. ATP + L-Glutamate + (S)-2-Aminobutanoate <=> ADP + Orthophosphate + gamma-L-Glutamyl-L-2-aminobutyrate (R10993, EC 6.3.2.2). Catalysed by glutamate---cysteine ligase: 142524226.
* gamma-L-Glutamyl-L-2-aminobutyrate <=> Ophthalmate. ATP + gamma-L-Glutamyl-L-2-aminobutyrate + Glycine <=> ADP + Orthophosphate + Ophthalmate (R10994, EC 6.3.2.3). Catalysed by glutathione synthase: 142555355.
* 1-Phosphatidyl-1D-myo-inositol 3,5-bisphosphate <=> 1-Phosphatidyl-1D-myo-inositol 3-phosphate. 1-Phosphatidyl-1D-myo-inositol 3,5-bisphosphate + H2O <=> 1-Phosphatidyl-1D-myo-inositol 3-phosphate + Orthophosphate (R12124, EC 3.1.3.-). Catalysed by phosphatidylinositol 3,5-bisphosphate 5-phosphatase: 142524438.
* Polyprenol <=> Dolichol. Dolichol + NADP+ <=> Polyprenol + NADPH + H+ (R12299, EC 1.3.1.94). Catalysed by 3-oxo-5-alpha-steroid 4-dehydrogenase 3 / polyprenol reductase: 142505896, 142544872.
* Dolichol <=> Dolichyl phosphate. CTP + Dolichol <=> CDP + Dolichyl phosphate (R01018, EC 2.7.1.108). Catalysed by dolichol kinase: 142539193.
* Dolichal <=> ditrans,polycis-Polyprenal. Dolichal + NADP+ <=> ditrans,polycis-Polyprenal + NADPH + H+ (R13444, EC 1.3.1.94). Catalysed by 3-oxo-5-alpha-steroid 4-dehydrogenase 3 / polyprenol reductase: 142505896, 142544872.
* C22972 <=> C22966 + Hexadecanoic acid. C22972 + H2O <=> C22966 + Hexadecanoic acid (R12687, EC 3.-.-.-). Catalysed by GPI inositol-deacylase: 142549872.
* Daidzin <=> Daidzein. Daidzin + H2O <=> Daidzein + beta-D-Glucose (R13051, EC 3.2.1.21). Catalysed by beta-glucosidase: 142529728, 142531524, 142545982, 142553596.
* 4-(1-Methyl-2-pyrrolidinyl)-3-oxobutanoate <=> Ecgonone. 4-(1-Methyl-2-pyrrolidinyl)-3-oxobutanoate + [Reduced NADPH---hemoprotein reductase] + Oxygen <=> Ecgonone + [Oxidized NADPH---hemoprotein reductase] + 2 H2O (R13546, EC 1.14.14.194). Catalysed by ecgonone synthase: 142543207.
* Acyl-[acyl-carrier protein] + Malonyl-[acyl-carrier protein] <=> 3-Oxoacyl-[acyl-carrier protein] + CO2 + Acyl-carrier protein (R02768, EC 2.3.1.179). Catalysed by 3-oxoacyl-[acyl-carrier-protein] synthase II: 142542557, 142548445, 142548853.

## Other genes on the map
* 142529288: cytochrome c1-2, heme protein, mitochondrial-like [K00413]
* atpI (77637813): F-type H+-transporting ATPase subunit a [K02108]
* 142524744: F-type H+-transporting ATPase subunit b [K02109]
* atpF (77637811): F-type H+-transporting ATPase subunit b [K02109]
* atpH (77637812): F-type H+-transporting ATPase subunit c [K02110]
* atpA (77637810): F-type H+/Na+-transporting ATPase subunit alpha [K02111; EC 7.1.2.2, 7.2.2.1]
* atpB (77637846): F-type H+/Na+-transporting ATPase subunit beta [K02112; EC 7.1.2.2, 7.2.2.1]
* atpE (77637845): F-type H+-transporting ATPase subunit epsilon [K02114]
* 142548144: F-type H+-transporting ATPase subunit c [K02128]
* 142531609: F-type H+-transporting ATPase subunit epsilon [K02135]
* 142520740: F-type H+-transporting ATPase subunit gamma [K02136]
* 142505403: uncharacterized protein LOC142505403 [K02140]
* 142537026: V-type H+-transporting ATPase subunit H [K02144]
* 142553691: V-type proton ATPase catalytic subunit A [K02145; EC 7.1.2.2]
* 142505220: V-type proton ATPase subunit B2-like [K02147]
* 142530774: V-type proton ATPase subunit B2-like [K02147]
* 142539817: V-type proton ATPase subunit B2-like [K02147]
* 142547106: V-type proton ATPase subunit B2 isoform X1 [K02147]
* 142530603: LOW QUALITY PROTEIN: V-type proton ATPase subunit D-like [K02149]
* 142505118: V-type proton ATPase subunit a3-like [K02154]
* 142525285: V-type proton ATPase subunit a1-like [K02154]
* 142528745: V-type proton ATPase subunit a1-like isoform X1 [K02154]
* 142547068: V-type proton ATPase subunit a3-like isoform X1 [K02154]
* 142531425: V-type proton ATPase 16 kDa proteolipid subunit [K02155]
* 142545949: V-type proton ATPase 16 kDa proteolipid subunit-like [K02155]
* 142546549: cytochrome c oxidase assembly protein subunit 11 [K02258]
* 142527838: cytochrome c oxidase assembly protein subunit 17 [K02260]
* 142546162: putative cytochrome c oxidase subunit 6b-like [K02267]
* 142551484: uncharacterized protein LOC142551484 [K02267]
* petA (77637852): apocytochrome f [K02634]
* petB (77637871): cytochrome b6 [K02635]
* petD (77637872): cytochrome b6-f complex subunit 4 [K02637]
* petG (77637858): cytochrome b6-f complex subunit 5 [K02640]
* 142534858: photosystem I subunit III [K02694]
* 142541039: photosystem I subunit VI [K02695]
* psaI (77637849): photosystem I subunit VIII [K02696]
* psaJ (77637861): photosystem I subunit IX [K02697]
* psbB (77637867): photosystem II CP47 chlorophyll apoprotein [K02704]
* psbC (77637826): photosystem II CP43 chlorophyll apoprotein [K02705]
* psbE (77637856): photosystem II cytochrome b559 subunit alpha [K02707]
* psbF (77637855): photosystem II cytochrome b559 subunit beta [K02708]
* psbH (77637870): photosystem II PsbH protein [K02709]
* psbK (77637806): photosystem II PsbK protein [K02712]
* psbT (77637868): photosystem II PsbT protein [K02718]
* 142532177: photosystem II 10kDa protein [K03541]
* 142549294: V-type proton ATPase subunit c''2 [K03661]
* 142532879: NADH dehydrogenase (ubiquinone) Fe-S protein 6 [K03939]
* 142530096: NADH dehydrogenase (ubiquinone) 1 alpha subcomplex subunit 1 [K03945]
* 142543075: NADH dehydrogenase (ubiquinone) 1 alpha subcomplex subunit 2 [K03946]
* 142533465: NADH dehydrogenase (ubiquinone) 1 alpha subcomplex subunit 5 [K03949]
* 142553733: NADH dehydrogenase (ubiquinone) 1 alpha subcomplex subunit 6 [K03950]
* 142540503: NADH dehydrogenase [ubiquinone] 1 alpha subcomplex subunit 8-B-like [K03952]
* 142545164: NADH dehydrogenase (ubiquinone) 1 alpha subcomplex subunit 9 [K03953]
* 142539438: acyl carrier protein 1, mitochondrial [K03955]
* 142533417: NADH dehydrogenase (ubiquinone) 1 beta subcomplex subunit 7 [K03963]
* 142505189: GPI-anchor transamidase subunit GAA1 [K05289]
* 142527677: GPI-anchor transamidase subunit K [K05290]
* 142550650: GPI-anchor transamidase subunit T [K05292]
* 142518009: GPI-anchor transamidase subunit U [K05293]
* 142542984: cytochrome c-like [K08738]
* 142542528: cytochrome c6 [K08906]
* 142549169: chlorophyll a-b binding protein 6, chloroplastic-like [K08907]
* 142520528: chlorophyll a-b binding protein 4, chloroplastic-like [K08910]
* 142528764: chlorophyll a-b binding protein P4, chloroplastic-like [K08910]
* 142551537: light-harvesting complex I chlorophyll a/b binding protein 5 [K08911]
* 142548911: chlorophyll a-b binding protein 40, chloroplastic-like [K08912]
* 142517805: light-harvesting complex II chlorophyll a/b binding protein 2 [K08913]
* 142532240: NADH dehydrogenase (ubiquinone) 1 alpha subcomplex subunit 12 [K11352]
* 142551361: light-harvesting complex II chlorophyll a/b binding protein 7 [K14172]
* 142552960: alpha-(1,4)-fucosyltransferase [K14412; EC 2.4.1.65]
* 142520783: beta-1,3-galactosyltransferase GALT1-like [K14413; EC 2.4.1.-]
* 142522434: beta-1,3-galactosyltransferase GALT1-like [K14413; EC 2.4.1.-]
* 142543503: beta-1,3-galactosyltransferase GALT1-like [K14413; EC 2.4.1.-]
* 142531537: isoprenylcysteine alpha-carbonyl methylesterase ICME-like [K15889; EC 3.1.1.-]
* 142537038: isoprenylcysteine alpha-carbonyl methylesterase ICME-like isoform X1 [K15889; EC 3.1.1.-]
* 142539598: isoprenylcysteine alpha-carbonyl methylesterase ICME-like isoform X1 [K15889; EC 3.1.1.-]
* 142545868: uncharacterized protein LOC142545868 [K23977; EC 2.6.1.117]
* 142551699: uncharacterized protein LOC142551699 isoform X1 [K23977; EC 2.6.1.117]
* 142553929: membrane-bound O-acyltransferase GUP1_2 [K25162]
* 142531551: beta-colubrine 11-hydroxylase [K27788; EC 1.14.14.190]

## Modules complete in this genome
* Lysine biosynthesis, DAP aminotransferase pathway, aspartate => lysine (M00527)
* Jasmonic acid biosynthesis (M00113)
* Valine/isoleucine biosynthesis, pyruvate => valine / 2-oxobutanoate => isoleucine (M00019)
* Cysteine biosynthesis, serine => cysteine (M00021)
* Shikimate pathway, phosphoenolpyruvate + erythrose-4P => chorismate (M00022)
* Tryptophan biosynthesis, chorismate => tryptophan (M00023)
* Riboflavin biosynthesis, plants and bacteria, GTP => riboflavin/FMN/FAD (M00125)
* Ethylene biosynthesis, methionine => ethylene (M00368)
* C10-C20 isoprenoid biosynthesis, bacteria (M00364)
* C10-C20 isoprenoid biosynthesis, plants (M00366)
* Histidine biosynthesis, PRPP => histidine (M00026)
* Ornithine biosynthesis, glutamate => ornithine (M00028)
* Pyrimidine degradation, uracil => beta-alanine, thymine => 3-aminoisobutanoate (M00046)
* De novo purine biosynthesis, PRPP + glutamine => IMP (M00048)
* Adenine ribonucleotide biosynthesis, IMP => ADP,ATP (M00049)
* Inositol phosphate metabolism, Ins(1,3,4)P3 => phytate (M00132)
* Methionine salvage pathway (M00034)
* Leucine degradation, leucine => acetoacetate + acetyl-CoA (M00036)
* beta-Oxidation, acyl-CoA synthesis (M00086)
* Flavonoid biosynthesis, naringenin => pelargonidin (M00138)
* N-glycan precursor biosynthesis (M00055)
* Monolignol biosynthesis, phenylalanine/tyrosine => monolignol (M00039)
* NAD(P)H:quinone oxidoreductase, chloroplasts and cyanobacteria (M00145)
* Citrate cycle, first carbon oxidation, oxaloacetate => 2-oxoglutarate (M00010)
* Glyoxylate cycle (M00012)
* Glycolysis, core module involving three-carbon compounds (M00002)
* Gluconeogenesis, oxaloacetate => fructose-6P (M00003)
* Glycolysis (Embden-Meyerhof pathway), glucose => pyruvate (M00001)
* Glutathione biosynthesis, glutamate => glutathione (M00118)
* Pentose phosphate pathway, non-oxidative phase, fructose-6P => ribose-5P (M00007)
* Coenzyme A biosynthesis, pantothenate => CoA (M00120)
* Heme biosynthesis, plants and bacteria, glutamate => heme (M00121)
* Biotin biosynthesis, pimeloyl-ACP/CoA => biotin (M00123)
* C5 isoprenoid biosynthesis, mevalonate pathway (M00095)
* C5 isoprenoid biosynthesis, non-mevalonate pathway (M00096)
* Sphingosine biosynthesis (M00099)
* C4-dicarboxylic acid cycle, phosphoenolpyruvate carboxykinase type (M00170)
* C4-dicarboxylic acid cycle, NAD - malic enzyme type (M00171)
* C4-dicarboxylic acid cycle, NADP - malic enzyme type (M00172)
* UDP-Glc biosynthesis, Glc => UDP-Glc (M00549)
* Betaine biosynthesis, choline => betaine (M00555)
* N-glycosylation by oligosaccharyltransferase (M00072)
* Isoleucine biosynthesis, threonine => 2-oxobutanoate => isoleucine (M00570)
* F-type ATPase, prokaryotes and chloroplasts (M00157)
* Leucine biosynthesis, 2-oxoisovalerate => 2-oxoisocaproate (M00432)
* Fatty acid biosynthesis, elongation (M00083)
* Photosystem II (M00161)
* CAM (Crassulacean acid metabolism), dark (M00168)
* beta-Oxidation (M00087)
* Triacylglycerol biosynthesis (M00089)
* Phosphatidylethanolamine (PE) biosynthesis, ethanolamine => PE (M00092)
* CAM (Crassulacean acid metabolism), light (M00169)
* Arginine biosynthesis, ornithine => arginine (M00844)
* Glycogen biosynthesis, glucose-1P => glycogen/starch (M00854)
* Lipoic acid biosynthesis, plants and bacteria, octanoyl-ACP => dihydrolipoyl-E2/H (M00881)
* Molybdenum cofactor biosynthesis, GTP => molybdenum cofactor (M00880)
* UDP-GlcNAc biosynthesis, eukaryotes, Fru-6P => UDP-GlcNAc (M00892)
* Pyrimidine deoxyribonucleotide biosynthesis, UDP => dTTP (M00938)
* Gibberellin A12 biosynthesis, plants, GAPP => GA12 (M00927)
* Phytosterol biosynthesis, squalene 2,3-epoxide => campesterol/sitosterol (M00917)
* Phylloquinone biosynthesis, chorismate (+ phytyl-PP) => phylloquinol (M00932)
* Plastoquinone biosynthesis, homogentisate + solanesyl-PP => plastoquinol (M00933)
* Thiamine salvage pathway, HMP/HET => TMP (M00899)
* GDP-L-Fuc biosynthesis, GDP-Man => GDP-L-Fuc (M01016)
* UDP-Xyl/L-Ara biosynthesis, UDP-Glc => UDP-Xyl => UDP-L-Ala (M00997)
* Sulfoquinovosyldiacylglycerol (SQDG) biosynthesis, glucose-1P => SQDG (M01048)
* UDP-L-Rha biosynthesis, UDP-Glc => UDP-L-Rha (M01021)
* UDP-GlcA biosynthesis, myo-inositol => GlcA => UDP-GlcA (M00994)
* UDP-GlcNAc biosynthesis, GlcNAc => UDP-GlcNAc (M01003)
* GDP-Man biosynthesis, Man => GDP-Man (M01015)
* Assimilatory sulfate reduction, plants, sulfate => H2S (M00987)
* GDP-L-Fuc biosynthesis, L-Fuc => GDP-L-Fuc (M01001)
* GDP-Man biosynthesis, Fru-6P => GDP-Man (M01000)
